Metabolic pathways - Actinobacillus arthritidis (part 5 of 5)
KEGG pathway aart01100
Organism: Actinobacillus arthritidis (Prokaryotes > Bacteria > other Gammaproteobacteria > Actinobacillus)
Genes are placed on KEGG's reference pathway by orthology. The organism may not use every step.

Further reactions
  NAD+ <=> Nicotinamide. NAD+ + Histone N6-acetyl-L-lysine + H2O <=> Nicotinamide + Histone-L-lysine + O-Acetyl-ADP-ribose + H+ (R10633, EC 2.3.1.286). Catalysed by NAD-dependent protein deacetylase/lipoamidase: cobB (NYR89_02185).
  NAD+ <=> Nicotinamide. NAD+ + Protein N6-acetyl-L-lysine + H2O <=> Nicotinamide + Protein lysine + O-Acetyl-ADP-ribose + H+ (R10634, EC 2.3.1.286). Catalysed by NAD-dependent protein deacetylase/lipoamidase: cobB.
  NAD+ <=> NADP+. NADPH + NAD+ + H+ <=> NADP+ + NADH + H+ (R13176, EC 7.1.1.1). Catalysed by proton-translocating NAD(P)+ transhydrogenase subunit beta: pntB (NYR89_04580).
  dGDP <=> dGTP. dGTP + Pyruvate <=> dGDP + Phosphoenolpyruvate (R01858, EC 2.7.1.40). Catalysed by pyruvate kinase: pyk.
  dGDP <=> dGMP. ATP + dGMP <=> ADP + dGDP (R02090, EC 2.7.4.8). Catalysed by guanylate kinase: gmk.
  dCDP <=> dCMP. ATP + dCMP <=> ADP + dCDP (R01665, EC 2.7.4.25). Catalysed by CMP/dCMP kinase: cmk.
  L-Alanine <=> D-Alanine (R00401, EC 5.1.1.1). Catalysed by alanine racemase: alr (NYR89_05660).
  Formate <=> CO2. Formate + NAD+ <=> H+ + CO2 + NADH (R00519, EC 1.17.1.9). Catalysed by formate dehydrogenase major subunit: fdnG (NYR89_02625); formate dehydrogenase iron-sulfur subunit: fdxH (NYR89_02620); formate dehydrogenase subunit gamma: NYR89_02615.
  Indole <=> L-Tryptophan. L-Serine + Indole <=> L-Tryptophan + H2O (R00674, EC 4.2.1.20). Catalysed by tryptophan synthase alpha chain: trpA; tryptophan synthase beta chain: trpB.
  Pyridoxal phosphate <=> Pyridoxamine phosphate. Pyridoxamine phosphate + H2O + Oxygen <=> Pyridoxal phosphate + Ammonia + Hydrogen peroxide (R00277, EC 1.4.3.5). Catalysed by pyridoxamine 5'-phosphate oxidase: pdxH.
  Pyridoxamine phosphate <=> Pyridoxamine. ATP + Pyridoxamine <=> ADP + Pyridoxamine phosphate (R02493, EC 2.7.1.35). Catalysed by pyridoxine kinase: pdxY.
  D-Glucono-1,5-lactone <=> D-Glucose. D-Glucose + Ubiquinone <=> D-Glucono-1,5-lactone + Ubiquinol (R06620, EC 1.1.5.2). Catalysed by quinoprotein glucose dehydrogenase: NYR89_01100.
  D-Gluconic acid <=> 6-Phospho-D-gluconate. ATP + D-Gluconic acid <=> ADP + 6-Phospho-D-gluconate (R01737, EC 2.7.1.12). Catalysed by gluconokinase: NYR89_09035.
  Thymidine <=> dTMP. ATP + Thymidine <=> ADP + dTMP (R01567, EC 2.7.1.21). Catalysed by thymidine kinase: NYR89_03445.
  dTMP <=> Thymine. dTMP + H2O <=> Thymine + 2-Deoxy-D-ribose 1-phosphate (R12956, EC 3.2.2.10). Catalysed by pyrimidine/purine-5'-nucleotide nucleosidase: ppnN.
  Thymidine <=> dTMP. dTMP + H2O <=> Thymidine + Orthophosphate (R01569, EC 3.1.3.5, 3.1.3.-). Catalysed by 5'/3'-nucleotidase: surE; pyrimidine 5'-nucleotidase: yjjG; 5'-nucleotidase / UDP-sugar diphosphatase: ushA.
  7,8-Diaminononanoate <=> 8-Amino-7-(carboxyamino)nonanoate. 7,8-Diaminononanoate + CO2 <=> 8-Amino-7-(carboxyamino)nonanoate (R12933, EC 6.3.3.3). Catalysed by dethiobiotin synthetase: bioD.
  3-Hydroxypimeloyl-CoA <=> 3-Oxopimeloyl-CoA. 3-Hydroxypimeloyl-CoA + NAD+ <=> 3-Oxopimeloyl-CoA + NADH + H+ (R05305, EC 1.1.1.35). Catalysed by 3-hydroxyacyl-CoA dehydrogenase / enoyl-CoA hydratase / 3-hydroxybutyryl-CoA epimerase: NYR89_02660.
  Biotin <=> Biotinyl-5'-AMP. ATP + Biotin <=> Diphosphate + Biotinyl-5'-AMP (R01074, EC 6.3.4.15). Catalysed by BirA family transcriptional regulator, biotin operon repressor / biotin---[acetyl-CoA-carboxylase] ligase: NYR89_10620.
  Biotinyl-5'-AMP <=> Holo-[carboxylase]. Biotinyl-5'-AMP + Apo-[carboxylase] <=> AMP + Holo-[carboxylase] (R05145, EC 6.3.4.15). Catalysed by BirA family transcriptional regulator, biotin operon repressor / biotin---[acetyl-CoA-carboxylase] ligase: NYR89_10620.
  Urea <=> HCO3-. Urea + 2 H2O <=> HCO3- + 2 Ammonia (R13420, EC 3.5.1.5). Catalysed by urease subunit alpha: ureC (NYR89_08800); urease subunit beta: ureB (NYR89_08805); urease subunit gamma: ureA (NYR89_08810).
  HCO3- <=> CO2. HCO3- + H+ <=> CO2 + H2O (R10092, EC 4.2.1.1). Catalysed by carbonic anhydrase: can (NYR89_03015).
  Maltose <=> D-Glucose. Maltose + H2O <=> 2 D-Glucose (R00028, EC 3.2.1.20). Catalysed by alpha-glucosidase: NYR89_05770.
  Maltose <=> D-Glucose. Amylose + n D-Glucose <=> n Maltose (R05196, EC 2.4.1.25). Catalysed by 4-alpha-glucanotransferase: malQ.
  Tetrahydrobiopterin <=> 7,8-Dihydrobiopterin. Tetrahydrobiopterin + NADP+ <=> 7,8-Dihydrobiopterin + NADPH + H+ (R11765, EC 1.5.1.3). Catalysed by dihydrofolate reductase: folA.
  N-Acetylneuraminate <=> N-Acetyl-D-mannosamine. N-Acetylneuraminate <=> N-Acetyl-D-mannosamine + Pyruvate (R01811, EC 4.1.3.3). Catalysed by N-acetylneuraminate lyase: nanA (NYR89_08540).
  L-2,4-Diaminobutanoate <=> 1,3-Diaminopropane. L-2,4-Diaminobutanoate <=> 1,3-Diaminopropane + CO2 (R07650, EC 4.1.1.86). Catalysed by L-2,4-diaminobutyrate decarboxylase: ddc (NYR89_07265).
  Reduced FMN <=> Prenylated FMNH2. Dimethylallyl phosphate + Reduced FMN <=> Prenylated FMNH2 + Orthophosphate (R11225, EC 2.5.1.129). Catalysed by flavin prenyltransferase: NYR89_03200.
  S-(Hydroxymethyl)glutathione <=> S-Formylglutathione. S-(Hydroxymethyl)glutathione + NAD+ <=> S-Formylglutathione + NADH + H+ (R06983, EC 1.1.1.284). Catalysed by S-(hydroxymethyl)glutathione dehydrogenase / alcohol dehydrogenase: NYR89_06175.
  S-Formylglutathione <=> Formate. S-Formylglutathione + H2O <=> Formate + Glutathione (R00527, EC 3.1.2.12). Catalysed by S-formylglutathione hydrolase: fghA (NYR89_06200).
  Molybdoenzyme molybdenum cofactor <=> Guanylyl molybdenum cofactor. Molybdoenzyme molybdenum cofactor + GTP <=> Guanylyl molybdenum cofactor + Diphosphate (R11581, EC 2.7.7.77). Catalysed by molybdopterin-guanine dinucleotide biosynthesis protein: mobA (NYR89_10750).
  Propanoate <=> Propanoyl phosphate. ATP + Propanoate <=> ADP + Propanoyl phosphate (R01353, EC 2.7.2.1). Catalysed by acetate kinase: NYR89_03540.
  D-Tagatose 6-phosphate <=> D-Tagatose 1,6-bisphosphate. D-Tagatose 6-phosphate + ATP <=> D-Tagatose 1,6-bisphosphate + ADP (R03236, EC 2.7.1.11). Catalysed by 6-phosphofructokinase 1: pfkA.
  D-Tagatose 6-phosphate <=> D-Tagatose 1,6-bisphosphate. CTP + D-Tagatose 6-phosphate <=> CDP + D-Tagatose 1,6-bisphosphate (R03237, EC 2.7.1.11). Catalysed by 6-phosphofructokinase 1: pfkA.
  D-Tagatose 6-phosphate <=> D-Tagatose 1,6-bisphosphate. UTP + D-Tagatose 6-phosphate <=> UDP + D-Tagatose 1,6-bisphosphate (R03238, EC 2.7.1.11). Catalysed by 6-phosphofructokinase 1: pfkA.
  D-Tagatose 6-phosphate <=> D-Tagatose 1,6-bisphosphate. ITP + D-Tagatose 6-phosphate <=> IDP + D-Tagatose 1,6-bisphosphate (R03239, EC 2.7.1.11). Catalysed by 6-phosphofructokinase 1: pfkA.
  Glycerone <=> Glycerone phosphate. Phosphoenolpyruvate + Glycerone <=> Pyruvate + Glycerone phosphate (R01012, EC 2.7.1.121). Catalysed by phosphoenolpyruvate---glycerone phosphotransferase subunit DhaL: dhaL (NYR89_06610); phosphoenolpyruvate---glycerone phosphotransferase subunit DhaM: dhaM (NYR89_06615).
  4-Aminobutyraldehyde <=> 4-Aminobutanoate. 4-Aminobutyraldehyde + NADP+ + H2O <=> 4-Aminobutanoate + NADPH + H+ (R01986, EC 1.2.1.3). Catalysed by aldehyde dehydrogenase (NAD+): NYR89_07065.
  4-Aminobutyraldehyde <=> 4-Aminobutanoate. 4-Aminobutyraldehyde + NAD+ + H2O <=> 4-Aminobutanoate + NADH + H+ (R02549, EC 1.2.1.3). Catalysed by aldehyde dehydrogenase (NAD+): NYR89_07065.
  3,4-Dihydroxymandelaldehyde <=> 3,4-Dihydroxyphenylethyleneglycol. 3,4-Dihydroxyphenylethyleneglycol + NAD+ <=> 3,4-Dihydroxymandelaldehyde + NADH + H+ (R04880, EC 1.1.1.1). Catalysed by S-(hydroxymethyl)glutathione dehydrogenase / alcohol dehydrogenase: NYR89_06175.
  3'-Phosphoadenylyl sulfate <=> Adenylyl sulfate. 3'-Phosphoadenylyl sulfate + H2O <=> Adenylyl sulfate + Orthophosphate (R00508, EC 3.1.3.7). Catalysed by 3'(2'), 5'-bisphosphate nucleotidase: cysQ (NYR89_00185).
  UDP-L-arabinose <=> UDP-L-arabinofuranose (R09009, EC 5.4.99.9). Catalysed by UDP-galactopyranose mutase: glf.
  Raffinose <=> Melibiose. Raffinose + H2O <=> Melibiose + D-Fructose (R02410, EC 3.2.1.26). Catalysed by beta-fructofuranosidase: NYR89_06770.
  Stachyose <=> D-Gal alpha 1->6D-Gal alpha 1->6D-Glucose. Stachyose + H2O <=> D-Gal alpha 1->6D-Gal alpha 1->6D-Glucose + D-Fructose (R03635, EC 3.2.1.26). Catalysed by beta-fructofuranosidase: NYR89_06770.
  sn-Glycerol 3-phosphate <=> Glycerone phosphate. sn-Glycerol 3-phosphate + FAD <=> Glycerone phosphate + FADH2 (R00848, EC 1.1.5.3). Catalysed by glycerol-3-phosphate dehydrogenase: glpA (NYR89_04990); glycerol-3-phosphate dehydrogenase subunit B: glpB (NYR89_04985); glycerol-3-phosphate dehydrogenase subunit C: glpC (NYR89_04980).
  sn-Glycerol 3-phosphate <=> 1-Acyl-sn-glycerol 3-phosphate. Acyl phosphate + sn-Glycerol 3-phosphate <=> 1-Acyl-sn-glycerol 3-phosphate + Orthophosphate (R12241, EC 2.3.1.275). Catalysed by acyl phosphate:glycerol-3-phosphate acyltransferase: plsY (NYR89_00110).
  1,2-Diacyl-sn-glycerol <=> Phosphatidate. ATP + 1,2-Diacyl-sn-glycerol <=> ADP + Phosphatidate (R02240, EC 2.7.1.107). Catalysed by diacylglycerol kinase (ATP): NYR89_04185.
  N-Acetyl-D-glucosamine 6-phosphate <=> N-Acetylmuramic acid 6-phosphate. (R)-Lactate + N-Acetyl-D-glucosamine 6-phosphate <=> N-Acetylmuramic acid 6-phosphate + H2O (R08555, EC 4.2.1.126). Catalysed by N-acetylmuramic acid 6-phosphate etherase: murQ (NYR89_09635).
  CDP-diacylglycerol <=> Phosphatidylglycerophosphate. CDP-diacylglycerol + sn-Glycerol 3-phosphate <=> CMP + Phosphatidylglycerophosphate (R01801, EC 2.7.8.5). Catalysed by CDP-diacylglycerol---glycerol-3-phosphate 3-phosphatidyltransferase: pgsA (NYR89_05520).
  Phosphatidylglycerophosphate <=> Phosphatidylglycerol. Phosphatidylglycerophosphate + H2O <=> Phosphatidylglycerol + Orthophosphate (R02029, EC 3.1.3.27). Catalysed by phosphatidylglycerophosphatase B: NYR89_04765.
  D-Glucose 6-phosphate <=> D-Fructose 6-phosphate (R00771, EC 5.3.1.9). Catalysed by glucose-6-phosphate isomerase: pgi.
  Cys-Gly <=> Glycine + L-Cysteine. Cys-Gly + H2O <=> L-Cysteine + Glycine (R00899, EC 3.4.11.1, 3.4.11.2). Catalysed by leucyl aminopeptidase: pepA (NYR89_01615); aminopeptidase N: pepN (NYR89_00105).
  Glutathione <=> R-S-Glutathione. RX + Glutathione <=> Halide + R-S-Glutathione (R03522, EC 2.5.1.18). Catalysed by glutathione S-transferase: NYR89_00845, NYR89_01190, NYR89_09700.
  R-S-Cysteinylglycine <=> S-Substituted L-cysteine. R-S-Cysteinylglycine + H2O <=> S-Substituted L-cysteine + Glycine (R04951, EC 3.4.11.1, 3.4.11.2). Catalysed by leucyl aminopeptidase: pepA; aminopeptidase N: pepN.
  Glutathione disulfide <=> Glutathione. 2 Glutathione + NADP+ <=> Glutathione disulfide + NADPH + H+ (R00115, EC 1.8.1.7). Catalysed by glutathione reductase (NADPH): gorA (NYR89_06000).
  (R,R)-Tartaric acid <=> Oxaloacetate. (R,R)-Tartaric acid <=> Oxaloacetate + H2O (R00339, EC 4.2.1.32). Catalysed by L(+)-tartrate dehydratase alpha subunit: NYR89_10510; L(+)-tartrate dehydratase beta subunit: ttdB (NYR89_10500).
  4-Hydroxy-2-oxoglutarate <=> Glyoxylate. 4-Hydroxy-2-oxoglutarate <=> Pyruvate + Glyoxylate (R00470, EC 4.1.3.42). Catalysed by 2-dehydro-3-deoxyphosphogluconate aldolase / (4S)-4-hydroxy-2-oxoglutarate aldolase: NYR89_05735.
  L-Asparagine <=> L-Aspartate. ATP + L-Aspartate + Ammonia <=> AMP + Diphosphate + L-Asparagine (R00483, EC 6.3.1.1). Catalysed by aspartate--ammonia ligase: asnA (NYR89_07900).
  L-Asparagine <=> L-Aspartate. L-Asparagine + H2O <=> L-Aspartate + Ammonia (R00485, EC 3.5.1.1). Catalysed by L-asparaginase: NYR89_03610.
  ITP <=> IMP. ITP + H2O <=> IMP + Diphosphate (R00720, EC 3.6.1.66). Catalysed by XTP/dITP diphosphohydrolase: rdgB.
  ITP <=> IDP. ATP + IDP <=> ADP + ITP (R00722, EC 2.7.4.6). Catalysed by nucleoside-diphosphate kinase: ndk.
  Ethanol <=> Acetaldehyde. Ethanol + NADP+ <=> Acetaldehyde + NADPH + H+ (R00746, EC 1.1.1.2). Catalysed by alcohol dehydrogenase (NADP+): NYR89_07150.
  Ethanol <=> Acetaldehyde. Ethanol + NAD+ <=> Acetaldehyde + NADH + H+ (R00754, EC 1.1.1.1). Catalysed by S-(hydroxymethyl)glutathione dehydrogenase / alcohol dehydrogenase: NYR89_06175.
  D-Ribose <=> D-Ribose 5-phosphate. ATP + D-Ribose <=> ADP + D-Ribose 5-phosphate (R01051, EC 2.7.1.15). Catalysed by ribokinase: rbsK (NYR89_09070).
  ADP-ribose <=> D-Ribose 5-phosphate. ADP-ribose + H2O <=> AMP + D-Ribose 5-phosphate (R01054, EC 3.6.1.13, 3.6.1.-). Catalysed by ADP-ribose diphosphatase: nudF (NYR89_07460); ADP compounds hydrolase: nudE (NYR89_00180).
  Deoxycytidine <=> dCMP. dCMP + H2O <=> Deoxycytidine + Orthophosphate (R01664, EC 3.1.3.5, 3.1.3.-). Catalysed by 5'/3'-nucleotidase: surE; pyrimidine 5'-nucleotidase: yjjG; 5'-nucleotidase / UDP-sugar diphosphatase: ushA.
  Pyridoxal <=> Pyridoxamine. Pyridoxamine + H2O + Oxygen <=> Pyridoxal + Ammonia + Hydrogen peroxide (R01710, EC 1.4.3.5). Catalysed by pyridoxamine 5'-phosphate oxidase: pdxH.
  Pyridoxal <=> Pyridoxine. Pyridoxine + Oxygen <=> Pyridoxal + Hydrogen peroxide (R01711, EC 1.4.3.5). Catalysed by pyridoxamine 5'-phosphate oxidase: pdxH.
  (R)-S-Lactoylglutathione <=> (R)-Lactate. (R)-S-Lactoylglutathione + H2O <=> Glutathione + (R)-Lactate (R01736, EC 3.1.2.6). Catalysed by hydroxyacylglutathione hydrolase: gloB (NYR89_04775), NYR89_06320.
  O-Acetyl-L-homoserine <=> L-Homoserine. Acetyl-CoA + L-Homoserine <=> CoA + O-Acetyl-L-homoserine (R01776, EC 2.3.1.31). Catalysed by homoserine O-acetyltransferase/O-succinyltransferase: NYR89_02500.
  O-Acetyl-L-homoserine <=> L-Homocysteine. O-Acetyl-L-homoserine + Thiosulfate + Thioredoxin + H+ <=> L-Homocysteine + Sulfite + Thioredoxin disulfide + Acetate (R02026). Catalysed by cystathionine gamma-synthase: NYR89_03755.
  Imidazole-4-acetaldehyde <=> Imidazole-4-acetate. Imidazole-4-acetaldehyde + NAD+ + H2O <=> Imidazole-4-acetate + NADH + H+ (R04065, EC 1.2.1.3). Catalysed by aldehyde dehydrogenase (NAD+): NYR89_07065.
  Mannitol <=> D-Mannitol 1-phosphate. D-Mannitol 1-phosphate + H2O <=> Mannitol + Orthophosphate (R02167, EC 3.1.3.22). Catalysed by mannitol-1-/sugar-/sorbitol-6-/2-deoxyglucose-6-phosphatase: NYR89_00730, NYR89_06150.
  D-Mannitol 1-phosphate <=> D-Fructose 6-phosphate. D-Mannitol 1-phosphate + NAD+ <=> D-Fructose 6-phosphate + NADH + H+ (R00758, EC 1.1.1.17). Catalysed by mannitol-1-phosphate 5-dehydrogenase: NYR89_08840.
  Nicotinamide-beta-riboside <=> Nicotinamide D-ribonucleotide. Nicotinamide D-ribonucleotide + H2O <=> Nicotinamide-beta-riboside + Orthophosphate (R02323, EC 3.1.3.5). Catalysed by 5'/3'-nucleotidase: surE; 5'-nucleotidase / UDP-sugar diphosphatase: ushA.
  Nicotinamide D-ribonucleotide <=> NAD+. NAD+ + H2O <=> AMP + Nicotinamide D-ribonucleotide (R00103, EC 3.6.1.22). Catalysed by NAD+ diphosphatase: nudC.
  Nicotinamide D-ribonucleotide <=> NAD+. ATP + Nicotinamide D-ribonucleotide <=> Diphosphate + NAD+ (R00137, EC 2.7.7.1). Catalysed by HTH-type transcriptional regulator, transcriptional repressor of NAD biosynthesis genes: nadR.
  Nicotinamide D-ribonucleotide <=> Nicotinamide. Nicotinamide D-ribonucleotide + Diphosphate <=> Nicotinamide + 5-Phospho-alpha-D-ribose 1-diphosphate (R01271, EC 2.4.2.12). Catalysed by nicotinamide phosphoribosyltransferase: NYR89_03550.
  Nicotinamide-beta-riboside <=> Nicotinamide D-ribonucleotide. ATP + Nicotinamide-beta-riboside <=> ADP + Nicotinamide D-ribonucleotide (R02324, EC 2.7.1.22). Catalysed by HTH-type transcriptional regulator, transcriptional repressor of NAD biosynthesis genes: nadR.
  Deoxycytidine <=> Deoxyuridine. Deoxycytidine + H2O <=> Deoxyuridine + Ammonia (R02485, EC 3.5.4.5). Catalysed by cytidine deaminase: cdd.
  Deoxyuridine <=> dUMP. ATP + Deoxyuridine <=> ADP + dUMP (R02099, EC 2.7.1.21). Catalysed by thymidine kinase: NYR89_03445.
  Deoxyuridine <=> dUMP. dUMP + H2O <=> Deoxyuridine + Orthophosphate (R02102, EC 3.1.3.5, 3.1.3.-). Catalysed by 5'/3'-nucleotidase: surE; pyrimidine 5'-nucleotidase: yjjG; 5'-nucleotidase / UDP-sugar diphosphatase: ushA.
  (R)-S-Lactoylglutathione <=> Methylglyoxal. (R)-S-Lactoylglutathione <=> Glutathione + Methylglyoxal (R02530, EC 4.4.1.5). Catalysed by lactoylglutathione lyase: gloA (NYR89_00970).
  beta-D-Fructose 6-phosphate <=> alpha-D-Glucose 6-phosphate. alpha-D-Glucose 6-phosphate <=> beta-D-Fructose 6-phosphate (R02740, EC 5.3.1.9). Catalysed by glucose-6-phosphate isomerase: pgi.
  2-Deoxy-D-ribose 5-phosphate <=> D-Glyceraldehyde 3-phosphate. 2-Deoxy-D-ribose 5-phosphate <=> D-Glyceraldehyde 3-phosphate + Acetaldehyde (R01066, EC 4.1.2.4). Catalysed by deoxyribose-phosphate aldolase: deoC (NYR89_05720), deoC (NYR89_09155).
  2-Deoxy-D-ribose 5-phosphate <=> Deoxyribose. 2-Deoxy-D-ribose 5-phosphate + ADP <=> Deoxyribose + ATP (R02750, EC 2.7.1.15). Catalysed by ribokinase: rbsK.
  3-Oxoacyl-[acyl-carrier protein] <=> (3R)-3-Hydroxyacyl-[acyl-carrier protein]. (3R)-3-Hydroxyacyl-[acyl-carrier protein] + NADP+ <=> 3-Oxoacyl-[acyl-carrier protein] + NADPH + H+ (R02767, EC 1.1.1.100). Catalysed by 3-oxoacyl-[acyl-carrier protein] reductase: fabG.
  (3R)-3-Hydroxyacyl-[acyl-carrier protein] <=> trans-2,3-Dehydroacyl-[acyl-carrier protein]. (3R)-3-Hydroxyacyl-[acyl-carrier protein] <=> trans-2,3-Dehydroacyl-[acyl-carrier protein] + H2O (R10208, EC 4.2.1.59). Catalysed by 3-hydroxyacyl-[acyl-carrier protein] dehydratase / trans-2-decenoyl-[acyl-carrier protein] isomerase: fabA; 3-hydroxyacyl-[acyl-carrier-protein] dehydratase: fabZ.
  UDP-N-acetylmuramoyl-L-alanyl-gamma-D-glutamyl-L-lysine <=> UDPMurNAc(oyl-L-Ala-D-gamma-Glu-L-Lys-D-Ala-D-Ala). ATP + UDP-N-acetylmuramoyl-L-alanyl-gamma-D-glutamyl-L-lysine + D-Alanyl-D-alanine <=> ADP + Orthophosphate + UDPMurNAc(oyl-L-Ala-D-gamma-Glu-L-Lys-D-Ala-D-Ala) (R04573, EC 6.3.2.10). Catalysed by UDP-N-acetylmuramoyl-tripeptide--D-alanyl-D-alanine ligase: murF.
  XTP <=> Xanthosine 5'-phosphate. XTP + H2O <=> Xanthosine 5'-phosphate + Diphosphate (R02720, EC 3.6.1.66). Catalysed by XTP/dITP diphosphohydrolase: rdgB.
  Pantetheine <=> Pantetheine 4'-phosphate. ATP + Pantetheine <=> ADP + Pantetheine 4'-phosphate (R02971, EC 2.7.1.33). Catalysed by type I pantothenate kinase: coaA.
  UDP-N-acetylmuramoyl-L-alanine <=> UDP-N-acetylmuramate. ATP + UDP-N-acetylmuramate + L-Alanine <=> ADP + Orthophosphate + UDP-N-acetylmuramoyl-L-alanine (R03193, EC 6.3.2.8). Catalysed by UDP-N-acetylmuramate--alanine ligase: murC (NYR89_06865).
  O-Acetyl-L-homoserine <=> L-Cystathionine. O-Acetyl-L-homoserine + L-Cysteine <=> L-Cystathionine + Acetate (R03217, EC 2.5.1.48). Catalysed by cystathionine gamma-synthase: NYR89_03755.
  4-Trimethylammoniobutanal <=> 4-Trimethylammoniobutanoate. 4-Trimethylammoniobutanal + NAD+ + H2O <=> 4-Trimethylammoniobutanoate + NADH + H+ (R03283, EC 1.2.1.3). Catalysed by aldehyde dehydrogenase (NAD+): NYR89_07065.
  2-Carboxy-2,5-dihydro-5-oxofuran-2-acetate <=> 3-Carboxy-cis,cis-muconate (R03307, EC 5.5.1.2). Catalysed by 3-carboxy-cis,cis-muconate cycloisomerase: NYR89_02645.
  3'-AMP <=> Adenosine. 3'-AMP + H2O <=> Adenosine + Orthophosphate (R01562, EC 3.1.3.6). Catalysed by 5'/3'-nucleotidase: surE.
  3'-UMP <=> Uridine. 3'-UMP + H2O <=> Uridine + Orthophosphate (R01877, EC 3.1.3.6). Catalysed by 5'/3'-nucleotidase: surE.
  Hydrogen selenide <=> Selenophosphoric acid. ATP + Hydrogen selenide + H2O <=> AMP + Selenophosphoric acid + Orthophosphate (R03595, EC 2.7.9.3). Catalysed by selenide, water dikinase: selD (NYR89_02205).
  Glutaminyl-tRNA <=> L-Glutamine. ATP + L-Glutamine + tRNA(Gln) <=> AMP + Diphosphate + Glutaminyl-tRNA (R03652, EC 6.1.1.18). Catalysed by glutaminyl-tRNA synthetase: glnS (NYR89_03730).
  Phylloquinone <=> Phylloquinol. Phylloquinone + NADH + H+ <=> Phylloquinol + NAD+ (R03816, EC 1.6.5.2). Catalysed by NAD(P)H dehydrogenase (quinone): NYR89_09870.
  3'-CMP <=> Cytidine. 3'-CMP + H2O <=> Cytidine + Orthophosphate (R02370, EC 3.1.3.6). Catalysed by 5'/3'-nucleotidase: surE.
  3-Hydroxyisovaleryl-CoA <=> 3-Methylcrotonyl-CoA. 3-Hydroxyisovaleryl-CoA <=> 3-Methylcrotonyl-CoA + H2O (R04137, EC 4.2.1.17). Catalysed by 3-hydroxyacyl-CoA dehydrogenase / enoyl-CoA hydratase / 3-hydroxybutyryl-CoA epimerase: NYR89_02660.
  (2S,3S)-3-Hydroxy-2-methylbutanoyl-CoA <=> 2-Methylacetoacetyl-CoA. (2S,3S)-3-Hydroxy-2-methylbutanoyl-CoA + NAD+ <=> 2-Methylacetoacetyl-CoA + NADH + H+ (R04203, EC 1.1.1.35). Catalysed by 3-hydroxyacyl-CoA dehydrogenase / enoyl-CoA hydratase / 3-hydroxybutyryl-CoA epimerase: NYR89_02660.
  (2S,3S)-3-Hydroxy-2-methylbutanoyl-CoA <=> 2-Methylbut-2-enoyl-CoA. (2S,3S)-3-Hydroxy-2-methylbutanoyl-CoA <=> 2-Methylbut-2-enoyl-CoA + H2O (R04204, EC 4.2.1.17). Catalysed by 3-hydroxyacyl-CoA dehydrogenase / enoyl-CoA hydratase / 3-hydroxybutyryl-CoA epimerase: NYR89_02660.
  5-Hydroxyindoleacetaldehyde <=> 5-Hydroxyindoleacetate. 5-Hydroxyindoleacetaldehyde + NAD+ + H2O <=> 5-Hydroxyindoleacetate + H+ + NADH (R04903, EC 1.2.1.3). Catalysed by aldehyde dehydrogenase (NAD+): NYR89_07065.
  L-Selenocysteine <=> L-Selenocystathionine. O-Phosphorylhomoserine + L-Selenocysteine <=> L-Selenocystathionine + Orthophosphate (R04944, EC 2.5.1.48). Catalysed by cystathionine gamma-synthase: NYR89_03755.
  L-Selenocystathionine <=> Selenohomocysteine. L-Selenocystathionine + H2O <=> Selenohomocysteine + Ammonia + Pyruvate (R04941, EC 4.4.1.13). Catalysed by cysteine-S-conjugate beta-lyase: metC.
  Selenohomocysteine <=> L-Selenomethionine. Selenohomocysteine + 5-Methyltetrahydropteroyltri-L-glutamate <=> L-Selenomethionine + Tetrahydropteroyltri-L-glutamate (R09365, EC 2.1.1.14). Catalysed by 5-methyltetrahydropteroyltriglutamate--homocysteine methyltransferase: metE.
  L-Selenomethionine <=> Selenomethionyl-tRNA(Met). ATP + L-Selenomethionine + tRNA(Met) <=> AMP + Diphosphate + Selenomethionyl-tRNA(Met) (R04773, EC 6.1.1.10). Catalysed by methionyl-tRNA synthetase: metG (NYR89_02335).
  L-Selenocysteine <=> L-Selenocystathionine. O-Succinyl-L-homoserine + L-Selenocysteine <=> L-Selenocystathionine + Succinate (R04946, EC 2.5.1.48). Catalysed by cystathionine gamma-synthase: NYR89_03755.
  Guanosine 3'-phosphate <=> Guanosine. Guanosine 3'-phosphate + H2O <=> Guanosine + Orthophosphate (R02148, EC 3.1.3.6). Catalysed by 5'/3'-nucleotidase: surE.
  trans-3-Chloroacrylic acid <=> trans-3-Chloroallyl aldehyde. trans-3-Chloroallyl aldehyde + H2O <=> trans-3-Chloroacrylic acid + 2 H+ (R05237, EC 1.2.1.3). Catalysed by aldehyde dehydrogenase (NAD+): NYR89_07065.
  trans-3-Chloroallyl aldehyde <=> trans-3-Chloro-2-propene-1-ol. trans-3-Chloro-2-propene-1-ol + NAD+ <=> trans-3-Chloroallyl aldehyde + NADH + H+ (R05233, EC 1.1.1.1). Catalysed by S-(hydroxymethyl)glutathione dehydrogenase / alcohol dehydrogenase: NYR89_06175.
  cis-3-Chloroacrylic acid <=> cis-3-Chloroallyl aldehyde. cis-3-Chloroallyl aldehyde + H2O <=> cis-3-Chloroacrylic acid + 2 H+ (R05238, EC 1.2.1.3). Catalysed by aldehyde dehydrogenase (NAD+): NYR89_07065.
  cis-3-Chloroallyl aldehyde <=> cis-3-Chloro-2-propene-1-ol. cis-3-Chloro-2-propene-1-ol + NAD+ <=> cis-3-Chloroallyl aldehyde + NADH + H+ (R05234, EC 1.1.1.1). Catalysed by S-(hydroxymethyl)glutathione dehydrogenase / alcohol dehydrogenase: NYR89_06175.
  Chloroacetic acid <=> Chloroacetaldehyde. Chloroacetaldehyde + NAD+ + H2O <=> Chloroacetic acid + NADH + H+ (R05286, EC 1.2.1.3). Catalysed by aldehyde dehydrogenase (NAD+): NYR89_07065.
  D-Sorbitol <=> Sorbitol 6-phosphate. Protein N(pi)-phospho-L-histidine + D-Sorbitol <=> Protein histidine + Sorbitol 6-phosphate (R05820, EC 2.7.1.198). Catalysed by glucitol/sorbitol PTS system EIIA component: srlB (NYR89_00715).
  Sorbitol 6-phosphate <=> D-Fructose 6-phosphate. Sorbitol 6-phosphate + NAD+ <=> D-Fructose 6-phosphate + NADH + H+ (R07133, EC 1.1.1.140). Catalysed by sorbitol-6-phosphate 2-dehydrogenase: srlD (NYR89_00720).
  L-Allothreonine <=> L-2-Amino-3-oxobutanoic acid. L-Allothreonine + NADP+ <=> L-2-Amino-3-oxobutanoic acid + NADPH + H+ (R10851, EC 1.1.1.381). Catalysed by 3-hydroxy acid dehydrogenase / malonic semialdehyde reductase: NYR89_04375.
  (S)-2-Aminobutanoate <=> 2-Oxobutanoate. (S)-2-Aminobutanoate + 2-Oxoglutarate <=> 2-Oxobutanoate + L-Glutamate (R10991, EC 2.6.1.42). Catalysed by branched-chain amino acid aminotransferase: NYR89_06455.
  (S)-2-Aminobutanoate <=> gamma-L-Glutamyl-L-2-aminobutyrate. ATP + L-Glutamate + (S)-2-Aminobutanoate <=> ADP + Orthophosphate + gamma-L-Glutamyl-L-2-aminobutyrate (R10993, EC 6.3.2.2). Catalysed by glutamate---cysteine ligase: gshAB.
  H. pylori KDO2-lipid IVA <=> Stearoyl-KDO2-lipid IVA. Octadecanoyl-[acyl-carrier protein] + H. pylori KDO2-lipid IVA <=> Stearoyl-KDO2-lipid IVA + Acyl-carrier protein (R12193, EC 2.3.1.-). Catalysed by Kdo2-lipid IVA lauroyltransferase/acyltransferase: NYR89_04930.

Other genes on the map
  atpB (NYR89_08975): F0F1 ATP synthase subunit [K02108]
  atpE (NYR89_08970): F0F1 ATP synthase subunit [K02110]
  atpA (NYR89_08955): F0F1 ATP synthase subunit alpha [K02111; EC 7.1.2.2, 7.2.2.1]
  atpG (NYR89_08950): F0F1 ATP synthase subunit gamma [K02115]
  nagB (NYR89_08535): glucosamine-6-phosphate deaminase [K02564; EC 3.5.99.6]
  rfaC (NYR89_10035): lipopolysaccharide heptosyltransferase RfaC [K02841; EC 2.4.99.23]
  waaF (NYR89_10030): lipopolysaccharide heptosyltransferase II [K02843; EC 2.4.99.24]
  NYR89_01460: O-antigen ligase family protein [K02847; EC 2.4.99.26]
  torD (NYR89_08210): molecular chaperone TorD [K03533]
  NYR89_06900: penicillin-binding transpeptidase domain-containing protein [K03587; EC 3.4.16.4]
  NYR89_00420: NAD(P)/FAD-dependent oxidoreductase [K03885; EC 1.6.5.9]
  mrcB (NYR89_08075): penicillin-binding protein 1B [K05365; EC 2.4.99.28, 3.4.16.4]
  mrdA (NYR89_09295): penicillin-binding protein 2 [K05515; EC 3.4.16.4]
  NYR89_09280: D-alanyl-D-alanine carboxypeptidase [K07258; EC 3.4.16.4]

Modules complete in this genome
  Tetrahydrofolate biosynthesis, GTP => THF (M00126)
  Pyrimidine ribonucleotide biosynthesis, UMP => UDP/UTP,CDP/CTP (M00052)
  Deoxyribonucleotide biosynthesis, ADP/GDP/CDP/UDP => dATP/dGTP/dCTP/dUTP (M00053)
  beta-Oxidation, acyl-CoA synthesis (M00086)
  CMP-KDO biosynthesis, ribulose-5P => CMP-KDO (M00063)
  ADP-LDmanHep biosynthesis, sedoheptulose-7P => ADP-LDmanHep (M00064)
  C1-unit interconversion, prokaryotes (M00140)
  PRPP biosynthesis, ribose-5P => PRPP (M00005)
  Pentose phosphate pathway, oxidative phase, glucose-6P => ribulose-5P (M00006)
  Galactose degradation, Leloir pathway, galactose => alpha-D-glucose-1P (M00632)
  UDP-Gal biosynthesis, Gal => UDP-Gal (M00554)
  CAM (Crassulacean acid metabolism), dark (M00168)
  Glycogen biosynthesis, glucose-1P => glycogen/starch (M00854)
  Pyrimidine deoxyribonucleotide biosynthesis, UDP => dTTP (M00938)
  CMP-Neu5Ac biosynthesis, bacteria, UDP-GlcNAc => CMP-Neu5Ac (M00922)
  Thiamine salvage pathway, HMP/HET => TMP (M00899)
  UDP-ManNAcA biosynthesis, UDP-GlcNAc => UDP-ManNAcA (M01014)
  UDP-Galf biosynthesis, UDP-Glc => UDP-Galf (M01004)

Related pathways
  Glycolysis / Gluconeogenesis; Citrate cycle (TCA cycle); Pentose phosphate pathway; Pentose and glucuronate interconversions; Fructose and mannose metabolism; Galactose metabolism; Ascorbate and aldarate metabolism; Fatty acid biosynthesis; Fatty acid degradation; Ubiquinone and other terpenoid-quinone biosynthesis; Oxidative phosphorylation; Arginine biosynthesis; Purine metabolism; Pyrimidine metabolism; Alanine, aspartate and glutamate metabolism; Glycine, serine and threonine metabolism; Monobactam biosynthesis; Cysteine and methionine metabolism; Valine, leucine and isoleucine degradation; Valine, leucine and isoleucine biosynthesis; Lysine biosynthesis; Lysine degradation; Arginine and proline metabolism; Carbapenem biosynthesis; Histidine metabolism; Tyrosine metabolism; Phenylalanine metabolism; Benzoate degradation; Tryptophan metabolism; Phenylalanine, tyrosine and tryptophan biosynthesis; Novobiocin biosynthesis; beta-Alanine metabolism; Selenocompound metabolism; Cyanoamino acid metabolism; D-Amino acid metabolism; Glutathione metabolism; Starch and sucrose metabolism; Amino sugar and nucleotide sugar metabolism; Lipopolysaccharide biosynthesis; O-Antigen nucleotide sugar biosynthesis; O-Antigen repeat unit biosynthesis; Exopolysaccharide biosynthesis; Peptidoglycan biosynthesis; Teichoic acid biosynthesis; Glycerolipid metabolism; Glycerophospholipid metabolism; Pyruvate metabolism; Chloroalkane and chloroalkene degradation; Naphthalene degradation; Aminobenzoate degradation; Glyoxylate and dicarboxylate metabolism; Propanoate metabolism; Butanoate metabolism; C5-Branched dibasic acid metabolism; One carbon pool by folate; Methane metabolism; Carbon fixation by Calvin cycle; Other carbon fixation pathways; Thiamine metabolism; Riboflavin metabolism; Vitamin B6 metabolism; Nicotinate and nicotinamide metabolism; Pantothenate and CoA biosynthesis; Biotin metabolism; Lipoic acid metabolism; Folate biosynthesis; Porphyrin metabolism; Terpenoid backbone biosynthesis; Pinene, camphor and geraniol degradation; Nitrogen metabolism; Sulfur metabolism; Caprolactam degradation
